L_lactis_310 (DriesClose/Validation-PaRMMoSaHN): polyhydroxybutanoate biosynthesis
Organism: an organism or community that the file does not name
11 reactions and 4 genes.

- 2 Acetyl-CoA <=> CoA + Acetoacetyl-CoA in the cytosol. Acetyl-CoA:acetyl-CoA C-acetyltransferase (EC 2.3.1.16, 2.3.1.9), encoded by MAHDIM_08525 or MAHDIM_10125.
- H+ + NADPH + Acetoacetyl-CoA => NADP + (R)-3-Hydroxybutanoyl-CoA in the cytosol. (R)-3-Hydroxybutanoyl-CoA:NADP+ oxidoreductase (EC 1.1.1.36), encoded by MAHDIM_04620 or MAHDIM_10140.
- 2 H+ + NADPH + Acetoacetyl-CoA => NADP + 3-Hydroxybutanoyl-CoA in the cytosol. (S)-3-Hydroxybutanoyl-CoA:NADP+ oxidoreductase (EC 1.1.1.36), encoded by MAHDIM_04620 or MAHDIM_10140.
- NAD + M_3_Hydroxybutyryl_CoA <=> 2 H+ + NADH + Acetoacetyl-CoA in the cytosol. 3_Hydroxybutyryl_CoA_reductase (EC 1.1.1.36), encoded by MAHDIM_04620 or MAHDIM_10140.
- Acetyl-CoA + Butyryl-CoA <=> CoA + 3-Oxohexanoyl-CoA in the cytosol. butanoyl-CoA:acetyl-CoA C-butanoyltransferase (EC 2.3.1.9, 2.3.1.16), encoded by MAHDIM_08525 or MAHDIM_10125.
- H+ + NADPH + 3-Oxohexanoyl-CoA <=> NADP + (R)-Hydroxyhexanoyl-CoA in the cytosol. (3R)-3-Hydroxyacyl-CoA:NADP+ oxidoreductase (EC 1.1.1.36), encoded by MAHDIM_04620 or MAHDIM_10140.
- NADP + (R)-3-Hydroxyacyl-CoA <=> H+ + NADPH + 3-Oxoacyl-CoA in the cytosol. (3R)-3-Hydroxyacyl-CoA:NADP+ oxidoreductase (EC 1.1.1.36), encoded by MAHDIM_04620 or MAHDIM_10140.
- H+ + NADPH + 3-Oxodecanoyl-CoA <=> NADP + (R)-Hydroxydecanoyl-CoA in the cytosol. (3R)-3-Hydroxyacyl-CoA:NADP+ oxidoreductase (EC 1.1.1.36), encoded by MAHDIM_04620 or MAHDIM_10140.
- H+ + NADPH + 3-Oxododecanoyl-CoA <=> NADP + (R)-3-Hydroxydodecanoyl-CoA in the cytosol. (R)-Hydroxyacyl-CoA:NADP oxidoreductase (EC 1.1.1.36), encoded by MAHDIM_04620 or MAHDIM_10140.
- H+ + NADPH + 3-Oxotetradecanoyl-CoA <=> NADP + (R)-3-hydroxytetradecanoyl-coa in the cytosol. (3R)-3-Hydroxyacyl-CoA:NADP+ oxidoreductase (EC 1.1.1.36), encoded by MAHDIM_04620 or MAHDIM_10140.
- H+ + NADPH + 3-Oxooctanoyl-CoA <=> NADP + (R)-Hydroxyoctanoyl-CoA in the cytosol. (3R)-3-Hydroxyacyl-CoA:NADP+ oxidoreductase (EC 1.1.1.36), encoded by MAHDIM_04620 or MAHDIM_10140.

Genes: MAHDIM_08525, MAHDIM_10125, MAHDIM_04620, MAHDIM_10140